AGORA2 Staphylococcus aureus M1142: Pyrimidine synthesis
Organism: Staphylococcus aureus M1142
23 reactions and 14 genes.

- 2 ATP + L-glutamine + H2O + Bicarbonate → 2 ADP + Carbamoyl phosphate + L-glutamate + 2 H+ + phosphate in the cytosol. Carbamoyl-Phosphate Synthase (Glutamine-Hydrolysing) (EC 6.3.5.5), encoded by 1169267.3.647_4.peg or 1169267.3.648_1.peg.
- L-aspartate + Carbamoyl phosphate → N-Carbamoyl-L-aspartate + H+ + phosphate in the cytosol. aspartate carbamoyltransferase (EC 2.1.3.2), encoded by 1169267.3.645_5.peg.
- (S)-dihydroorotate + H2O ⇌ N-Carbamoyl-L-aspartate + H+ in the cytosol. Dihydroorotase (EC 3.5.2.3), encoded by 1169267.3.646_6.peg.
- ATP + L-glutamine + H2O + UTP → ADP + CTP + L-glutamate + 2 H+ + phosphate in the cytosol. CTP Synthase (Glutamine) (EC 6.3.4.2), encoded by 1169267.3.1551_19.peg.
- (S)-dihydroorotate + Ubiquinone-8 → Orotate + Ubiquinol-8 in the cytosol. dihydoorotic acid dehydrogenase (quinone8) (EC 1.3.5.2), encoded by 1169267.3.2008_12.peg.
- Orotate + 5-Phospho-alpha-D-ribose 1-diphosphate → Orotidine 5-phosphate + Diphosphate in the cytosol. Orotidine-5-phosphate pyrophosphate phosphoribosyltransferase (EC 2.4.2.10), encoded by 1169267.3.650_13.peg.
- H+ + Orotidine 5-phosphate → CO2 + UMP in the cytosol. Orotidine-5-Phosphate Decarboxylase (EC 4.1.1.23), encoded by 1169267.3.649_14.peg.
- (S)-dihydroorotate + Menaquinone 8 → Menaquinol 8 + Orotate in the cytosol. dihydroorotic acid (menaquinone-8) (EC 1.3.5.2), encoded by 1169267.3.2008_12.peg.
- ATP + Uridine → ADP + H+ + UMP in the cytosol. Uridine Kinase (ATP:Uridine) (EC 2.7.1.213, 2.7.1.48), encoded by WW9_RS09210.
- Cytidine + dCTP → CMP + dCDP + H+ in the cytosol. cytidine kinase (dCTP:Cytidine) (EC 2.7.1.48), encoded by WW9_RS09210.
- Cytidine + dUTP → CMP + dUDP + H+ in the cytosol. cytidine kinase (dUTP:Cytidine) (EC 2.7.1.48), encoded by WW9_RS09210.
- Cytidine + dATP → CMP + dADP + H+ in the cytosol. cytidine kinase (dATP:Cytidine) (EC 2.7.1.48), encoded by WW9_RS09210.
- Cytidine + dGTP → CMP + dGDP + H+ in the cytosol. cytidine kinase (dGTP:Cytidine) (EC 2.7.1.48), encoded by WW9_RS09210.
- Cytidine + dTTP → CMP + dTDP + H+ in the cytosol. cytidine kinase (dTTP:Cytidine) (EC 2.7.1.48), encoded by WW9_RS09210.
- GTP + Uridine → GDP + H+ + UMP in the cytosol. uridine kinase (GTP:Uridine) (EC 2.7.1.48), encoded by WW9_RS09210.
- ITP(3-) + Uridine → H+ + IDP(3-) + UMP in the cytosol. uridine kinase (ITP:Uridine) (EC 2.7.1.48), encoded by WW9_RS09210.
- Uridine + UTP → H+ + UDP + UMP in the cytosol. uridine kinase (UTP:Uridine) (EC 2.7.1.48), encoded by WW9_RS09210.
- dCTP + Uridine → dCDP + H+ + UMP in the cytosol. uridine kinase (dCTP:Uridine) (EC 2.7.1.48), encoded by WW9_RS09210.
- dUTP + Uridine → dUDP + H+ + UMP in the cytosol. uridine kinase (dUTP:Uridine) (EC 2.7.1.48), encoded by WW9_RS09210.
- dATP + Uridine → dADP + H+ + UMP in the cytosol. uridine kinase (dATP:Uridine) (EC 2.7.1.48), encoded by WW9_RS09210.
- dGTP + Uridine → dGDP + H+ + UMP in the cytosol. uridine kinase (dGTP:Uridine) (EC 2.7.1.48), encoded by WW9_RS09210.
- dTTP + Uridine → dTDP + H+ + UMP in the cytosol. uridine kinase (dTTP:Uridine) (EC 2.7.1.48), encoded by WW9_RS09210.
- alpha-D-Ribose 5-phosphate + uracil ⇌ H2O + Pseudouridine 5-phosphate in the cytosol. yUMP synthetase (EC 4.2.1.70), encoded by (WW9_RS07555 and WW9_RS12245) or (unknown gene and WW9_RS07185 and WW9_RS08635 and WW9_RS09895 and unknown genes.